Cardiolipin Biosynthesis CL(18:1(9Z)/22:5(4Z,7Z,10Z,13Z,16Z)/20:4(5Z,8Z,11Z,14Z)/20:2(11Z,14Z)) (SMP0216036)

Organism: Homo sapiens
Category: Metabolite Pathway / Metabolic

Description:
Cardiolipin (CL) is an important component of the inner mitochondrial membrane where it constitutes about 20% of the total lipid composition. It is essential for the optimal function of numerous enzymes that are involved in mitochondrial energy metabolism (Wikipedia). Cardiolipin biosynthesis occurs mainly in the mitochondria, but there also exists an alternative synthesis route for CDP-diacylglycerol that takes place in the endoplasmic reticulum. This second route may supplement this pathway. All membrane-localized enzymes are coloured dark green in the image. First, dihydroxyacetone phosphate (or glycerone phosphate) from glycolysis is used by the cytosolic enzyme glycerol-3-phosphate dehydrogenase [NAD(+)] to synthesize sn-glycerol 3-phosphate. Second, the mitochondrial outer membrane enzyme glycerol-3-phosphate acyltransferase esterifies an acyl-group to the sn-1 position of sn-glycerol 3-phosphate to form 1-acyl-sn-glycerol 3-phosphate (lysophosphatidic acid or LPA). Third, the enzyme 1-acyl-sn-glycerol-3-phosphate acyltransferase converts LPA into phosphatidic acid (PA or 1,2-diacyl-sn-glycerol 3-phosphate) by esterifying an acyl-group to the sn-2 position of the glycerol backbone. PA is then transferred to the inner mitochondrial membrane to continue cardiolipin synthesis. Fourth, magnesium-dependent phosphatidate cytidylyltransferase catalyzes the conversion of PA into CDP-diacylglycerol. Fifth, CDP-diacylglycerol--glycerol-3-phosphate 3-phosphatidyltransferase synthesizes phosphatidylglycerophosphate (PGP). Sixth, phosphatidylglycerophosphatase and protein-tyrosine phosphatase dephosphorylates PGP to form phosphatidylglycerol (PG). Last, cardiolipin synthase catalyzes the synthesis of cardiolipin by transferring a phosphatidyl group from a second CDP-diacylglycerol to PG. It requires a divalent metal cation cofactor.

Reactions among these elements:
1. Dihydroxyacetone phosphate + NADH => Glycerol 3-phosphate + NAD; enzyme: Glycerol-3-phosphate dehydrogenase [NAD(+)], cytoplasmic (GPD1)
2. Oleoyl-CoA + Glycerol 3-phosphate => Coenzyme A + LysoPA(18:1(9Z)/0:0); enzyme: Glycerol-3-phosphate acyltransferase (GPAM), glycerol-3-phosphate acyltransferase
3. LysoPA(18:1(9Z)/0:0) + Osbondoyl-CoA => PA(18:1(9Z)/22:5(4Z,7Z,10Z,13Z,16Z)) + Coenzyme A; enzyme: 1-Acyl-sn-glycerol-3-phosphate acyltransferase epsilon (AGPAT5)
4. Cytidine triphosphate + PA(18:1(9Z)/22:5(4Z,7Z,10Z,13Z,16Z)) => Pyrophosphate + CDP-DG(18:1(9Z)/22:5(4Z,7Z,10Z,13Z,16Z)); enzyme: Phosphatidate cytidylyltransferase 2 (CDS2)
5. CDP-DG(18:1(9Z)/22:5(4Z,7Z,10Z,13Z,16Z)) + Glycerol 3-phosphate => PGP(18:1(9Z)/22:5(4Z,7Z,10Z,13Z,16Z)) + Cytidine monophosphate; enzyme: CDP-diacylglycerol--glycerol-3-phosphate 3-phosphatidyltransferase, mitochondrial (PGS1)

Proteins:
Glycerol-3-phosphate dehydrogenase [NAD(+)], cytoplasmic (GPD1, P21695); 1-Acyl-sn-glycerol-3-phosphate acyltransferase epsilon (AGPAT5, Q9NUQ2); Phosphatidate cytidylyltransferase 2 (CDS2, O95674); CDP-diacylglycerol--glycerol-3-phosphate 3-phosphatidyltransferase, mitochondrial (PGS1, Q32NB8); Phosphatidylglycerophosphatase and protein-tyrosine phosphatase 1 (PTPMT1, Q8WUK0); Cardiolipin synthase (CRLS1, Q9UJA2); Glycerol-3-phosphate acyltransferase

Genes in the diagram:
GPAM

Metabolites:
CDP-DG(18:1(9Z)/22:5(4Z,7Z,10Z,13Z,16Z)); CDP-DG(20:4(5Z,8Z,11Z,14Z)/20:2(11Z,14Z)); Coenzyme A; Cytidine monophosphate; Cytidine triphosphate; Dihydroxyacetone phosphate; Glycerol 3-phosphate; Hydrogen Ion; LysoPA(18:1(9Z)/0:0); NAD; NADH; Oleoyl-CoA; Osbondoyl-CoA; PA(18:1(9Z)/22:5(4Z,7Z,10Z,13Z,16Z)); PG(16:0/16:0); PGP(18:1(9Z)/22:5(4Z,7Z,10Z,13Z,16Z)); Phosphate; Pyrophosphate; Water

References:
PMID 16678169, PMID 21173190, PMID 22409430, PMID 16460752, PMID 24549054, PMID 7772607, PMID 14702039, PMID 17974005